EMBL GEMs Erysipelothrix rhusiopathiae str Fujisawa: Arginine and proline metabolism
Organism: Erysipelothrix rhusiopathiae str Fujisawa
7 reactions and 5 genes.
The model file names no subsystems; reactions are grouped by the subsystem or pathway that their identifiers have in BiGG, VMH, KEGG or MetaCyc, so a group may be only a fragment of its pathway.

1. Glutamate 5-kinase (GLU5K), EC 2.7.2.11
   ATP + L-Glutamate -> ADP + L-Glutamate 5-phosphate  (cytosol)
   Genes: WP_013852411.1

2. Glutamate-5-semialdehyde dehydrogenase (G5SD), EC 1.2.1.41
   L-Glutamate 5-phosphate + H+ + NADPH -> L-Glutamate 5-semialdehyde + NADP+ + Phosphate  (cytosol)
   Genes: WP_013852412.1

3. L-glutamate 5-semialdehyde dehydratase (spontaneous) (G5SADs)
   L-Glutamate 5-semialdehyde -> 1-Pyrroline-5-carboxylate + H+ + H2O  (cytosol)
   Genes: none (spontaneous)

4. Pyrroline-5-carboxylate reductase (P5CR), EC 1.5.1.2
   1-Pyrroline-5-carboxylate + 2 H+ + NADPH -> NADP+ + L-Proline  (cytosol)
   Genes: WP_013852414.1

5. Pyrroline-5-carboxylate reductase(nadh) (P5CRx), EC 1.5.99.8
   1-Pyrroline-5-carboxylate + 2 H+ + NADH -> NAD+ + L-Proline  (cytosol)
   Genes: WP_013852414.1

6. Ornithine carbamoyltransferase (OCBT), EC 2.1.3.3
   Carbamoyl phosphate + Ornithine <-> L-Citrulline + H+ + Phosphate  (cytosol)
   Genes: WP_003773514.1

7. Ornithine cyclodeaminase (ORNCD), EC 4.3.1.12
   Ornithine -> Ammonium + L-Proline  (cytosol)
   Genes: WP_013853248.1

Genes: WP_013852412.1, WP_013852411.1, WP_003773514.1, WP_013853248.1, WP_013852414.1